Gut microbiome atlas model msp_1057c: Terpenoid backbone biosynthesis
Organism: Peptoniphilus lacrimalis (metagenomic species pangenome msp_1057c)
16 reactions.
The model file names no subsystems; reactions are grouped by the subsystem or pathway that their identifiers have in BiGG, VMH, KEGG or MetaCyc, so a group may be only a fragment of its pathway.

1. (R)-Mevalonate:NAD+ oxidoreductase (CoA-acetylating), EC 1.1.1.88
   2 NAD + CoA + Mevalonic acid <-> 2 NADH + 2 H+ + HMG-CoA  (cytosol)

2. ATP:(R)-5-phosphomevalonate phosphotransferase, EC 2.7.4.2
   ATP + 5-phosphomevalonate <-> ADP + 5-diphosphomevalonate  (cytosol)

3. ATP:(R)-5-diphosphomevalonate carboxy-lyase (dehydrating), EC 4.1.1.33
   ATP + 5-diphosphomevalonate -> ADP + Phosphate + CO2 + Isopentenyldiphosphate  (cytosol)

4. Isopentenyl-diphosphate delta3-delta2-isomerase, EC 5.3.3.2
   Isopentenyldiphosphate <-> DMAPP  (cytosol)

5. Dimethylallyl-diphosphate:isopentenyl-diphosphate, EC 2.5.1.1, 2.5.1.10, 2.5.1.29
   Isopentenyldiphosphate + DMAPP -> PPi + Geranyldiphosphate  (cytosol)

6. Geranyl-diphosphate:isopentenyl-diphosphate geranyltrans-transferase, EC 2.5.1.1, 2.5.1.10, 2.5.1.29
   Isopentenyldiphosphate + Geranyldiphosphate -> PPi + Farnesyldiphosphate  (cytosol)

7. trans,trans-Farnesyl-diphosphate:isopentenyl-diphosphate, EC 2.5.1.29
   Isopentenyldiphosphate + Farnesyldiphosphate -> PPi + Geranylgeranyl diphosphate  (cytosol)

8. decaprenyl synthase, EC 2.5.1.91
   7 Isopentenyldiphosphate + Farnesyldiphosphate -> 7 PPi + all trans Decaprenyl diphosphate  (cytosol)

9. di-trans,poly-cis-Decaprenyl-diphosphate:isopentenyl-diphosphate, EC 2.5.1.31
   7 Isopentenyldiphosphate + trans,trans,cis-Geranylgeranyl diphosphate -> 7 PPi + Bactoprenyl diphosphate  (cytosol)

10. CTP: 2-C-Methyl-D-erythritol 4-phosphate cytidylyltransferase, EC 2.7.7.60
   CTP + 2-C-methyl-D-erythritol4-phosphate <-> PPi + 4--cytidine5-diphospho-2-C-methyl-D-erythritol  (cytosol)

11. ATP: 4-(Cytidine 5'-diphospho)-2-C-methyl-D-erythritol, EC 2.7.1.148
   ATP + 4--cytidine5-diphospho-2-C-methyl-D-erythritol <-> ADP + 2-phospho-4--cytidine5-diphospho-2-C-methyl-D-erythritol  (cytosol)

12. 2-Phospho-4-(cytidine 5'-diphospho)-2-C-methyl-D-erythritol, EC 4.6.1.12
   CMP + 2-C-methyl-D-erythritol2-4-cyclodiphosphate -> 2-phospho-4--cytidine5-diphospho-2-C-methyl-D-erythritol  (cytosol)

13. 1-Deoxy-D-xylulose-5-phosphate isomeroreductase, EC 1.1.1.267
   NADP + 2-C-methyl-D-erythritol4-phosphate <-> NADPH + H+ + 1-deoxy-D-xylulose5-phosphate  (cytosol)

14. (E)-4-hydroxy-3-methylbut-2-en-1-yl-diphosphate:oxidized ferredoxinoxidoreductase (hydrating), EC 1.17.7.1
   2-C-methyl-D-erythritol2-4-cyclodiphosphate + 2 Reducedferredoxin <-> H2O + 1-Hydroxy-2-methyl-2-butenyl 4-diphosphate + 2 Oxidizedferredoxin  (cytosol)

15. isopentenyl-diphosphate:NAD(P)+ oxidoreductase, EC 1.17.1.2
   NADPH + H+ + 1-Hydroxy-2-methyl-2-butenyl 4-diphosphate -> H2O + NADP + Isopentenyldiphosphate  (cytosol)

16. 1-hydroxy-2-methyl-2-(E)-butenyl 4-diphosphate reductase (dmpp), EC 1.17.1.2
   NADH + H+ + 1-Hydroxy-2-methyl-2-butenyl 4-diphosphate -> H2O + NAD + DMAPP  (cytosol)